AGORA2 Streptococcus mitis SK1080: Transport, extracellular
Organism: Streptococcus mitis SK1080
129 reactions and 116 genes.

reaction | equation | compartment | EC | gene rule | PMID
12DGR180ti: 1,2 diacylglycerol transport (extracellular to cytoplasm, n-C18:0) | 1,2-Diacyl-sn-glycerol (dioctadecanoyl, n-C18:0) [extracellular space] → 1,2-Diacyl-sn-glycerol (dioctadecanoyl, n-C18:0) [cytosol] | several | - | - | -
ACALDt: Acetaldehyde Reversible Transport | Acetaldehyde [extracellular space] ⇌ Acetaldehyde [cytosol] | several | - | - | -
ACGAMt2: N-acetylglucosamine transport via proton symport irreversible | N-acetyl-D-glucosamine [extracellular space] + H+ [extracellular space] → N-acetyl-D-glucosamine [cytosol] + H+ [cytosol] | several | - | - | -
ACGApts: N-Acetyl-D-glucosamine transport via PEP:Pyr PTS | N-acetyl-D-glucosamine [extracellular space] + Phosphoenolpyruvate [cytosol] → N-acetyl-D-glucosamine 6-phosphate(2-) [cytosol] + Pyruvate [cytosol] | several | 2.7.1.69 | HMPREF9957_RS05375 and unknown genes | -
ACtr: acetate transporter | Acetate [extracellular space] ⇌ Acetate [cytosol] | several | - | - | -
ADNCNT3tc: Adenosine Transport Cnt3 | Adenosine [extracellular space] + H+ [extracellular space] ⇌ Adenosine [cytosol] + H+ [cytosol] | several | - | - | -
ADOCBLabc: Adenosylcobalamin transport via ABC system | Adenosylcobalamin [extracellular space] + ATP [cytosol] + H2O [cytosol] → Adenosylcobalamin [cytosol] + ADP [cytosol] + H+ [cytosol] + phosphate [cytosol] | several | - | 1008453.3.1623_55.peg or 1008453.3.1624_54.peg or 1008453.3.1625_56.peg | -
ALAASPabc: L-alanyl-L-aspartate transport via ABC system | L-alanyl-L-aspartate [extracellular space] + ATP [cytosol] + H2O [cytosol] → ADP [cytosol] + L-alanyl-L-aspartate [cytosol] + H+ [cytosol] + phosphate [cytosol] | several | - | HMPREF9957_RS06080 or HMPREF9957_RS06070 or HMPREF9957_RS06075 or (HMPREF9957_RS04835 or HMPREF9957_RS08780 or HMPREF9957_RS12210 or HMPREF9957_RS08795 or HMPREF9957_RS09265 or HMPREF9957_RS06290 or HMPREF9957_RS04985 or HMPREF9957_RS08785) | -
ALAGLNabc: L-alanyl-L-glutamine transport via ABC system | L-alanyl-L-glutamine [extracellular space] + ATP [cytosol] + H2O [cytosol] → ADP [cytosol] + L-alanyl-L-glutamine [cytosol] + H+ [cytosol] + phosphate [cytosol] | several | - | HMPREF9957_RS06080 or HMPREF9957_RS06070 or HMPREF9957_RS06075 or (HMPREF9957_RS08785 or HMPREF9957_RS04985 or HMPREF9957_RS08795 or HMPREF9957_RS09265 or HMPREF9957_RS06290 or HMPREF9957_RS08780 or HMPREF9957_RS04835 or HMPREF9957_RS12210) | -
ALAGLUabc: L-alanyl-L-glutamate transport via ABC system | L-alanyl-L-glutamate [extracellular space] + ATP [cytosol] + H2O [cytosol] → ADP [cytosol] + L-alanyl-L-glutamate [cytosol] + H+ [cytosol] + phosphate [cytosol] | several | - | HMPREF9957_RS06080 or HMPREF9957_RS06070 or HMPREF9957_RS06075 or (HMPREF9957_RS06290 or HMPREF9957_RS08795 or HMPREF9957_RS09265 or HMPREF9957_RS12210 or HMPREF9957_RS08780 or HMPREF9957_RS04835 or HMPREF9957_RS08785 or HMPREF9957_RS04985) | -
ALAGLYabc: L-alanylglycine transport via ABC system | L-alanylglycine [extracellular space] + ATP [cytosol] + H2O [cytosol] → ADP [cytosol] + L-alanylglycine [cytosol] + H+ [cytosol] + phosphate [cytosol] | several | - | HMPREF9957_RS06080 or HMPREF9957_RS06070 or HMPREF9957_RS06075 or (HMPREF9957_RS12210 or HMPREF9957_RS08780 or HMPREF9957_RS04835 or HMPREF9957_RS06290 or HMPREF9957_RS08795 or HMPREF9957_RS09265 or HMPREF9957_RS04985 or HMPREF9957_RS08785) | -
ALAHISabc: L-alanyl-L-histidine transport via ABC system | L-alanyl-L-histidine [extracellular space] + ATP [cytosol] + H2O [cytosol] → ADP [cytosol] + L-alanyl-L-histidine [cytosol] + H+ [cytosol] + phosphate [cytosol] | several | - | HMPREF9957_RS06080 or HMPREF9957_RS06070 or HMPREF9957_RS06075 or (HMPREF9957_RS12210 or HMPREF9957_RS08780 or HMPREF9957_RS04835 or HMPREF9957_RS06290 or HMPREF9957_RS08795 or HMPREF9957_RS09265 or HMPREF9957_RS04985 or HMPREF9957_RS08785) | -
ALALEUabc: L-alanyl-L-leucine transport via ABC system | L-alanyl-L-leucine [extracellular space] + ATP [cytosol] + H2O [cytosol] → ADP [cytosol] + L-alanyl-L-leucine [cytosol] + H+ [cytosol] + phosphate [cytosol] | several | - | HMPREF9957_RS06080 or HMPREF9957_RS06070 or HMPREF9957_RS06075 or (HMPREF9957_RS04985 or HMPREF9957_RS08785 or HMPREF9957_RS08780 or HMPREF9957_RS04835 or HMPREF9957_RS12210 or HMPREF9957_RS08795 or HMPREF9957_RS09265 or HMPREF9957_RS06290) | -
ALATHRabc: L-alanyl-L-threonine transport via ABC system | L-alanyl-L-threonine [extracellular space] + ATP [cytosol] + H2O [cytosol] → ADP [cytosol] + L-alanyl-L-threonine [cytosol] + H+ [cytosol] + phosphate [cytosol] | several | - | HMPREF9957_RS06080 or HMPREF9957_RS06070 or HMPREF9957_RS06075 or (HMPREF9957_RS08795 or HMPREF9957_RS09265 or HMPREF9957_RS06290 or HMPREF9957_RS04835 or HMPREF9957_RS08780 or HMPREF9957_RS12210 or HMPREF9957_RS08785 or HMPREF9957_RS04985) | -
ARBTpts: arbutin transport via PEP:Pyr PTS | Arbutin [extracellular space] + Phosphoenolpyruvate [cytosol] → Arbutin 6-phosphate [cytosol] + Pyruvate [cytosol] | several | - | HMPREF9957_RS05375 and HMPREF9957_RS04795 and HMPREF9957_RS04795 and unknown gene and HMPREF9957_RS04795 | -
ARBabc: L-arabinose transport via ABC system | L-arabinose [extracellular space] + ATP [cytosol] + H2O [cytosol] → ADP [cytosol] + L-arabinose [cytosol] + H+ [cytosol] + phosphate [cytosol] | several | 3.6.3.17 | HMPREF9957_RS09585 | -
ARGabc: L-arginine transport via ABC system | L-arginine [extracellular space] + ATP [cytosol] + H2O [cytosol] → ADP [cytosol] + L-arginine [cytosol] + H+ [cytosol] + phosphate [cytosol] | several | 3.6.3.21 | 1008453.3.372_30.peg or 1008453.3.952_30.peg | -
BTNabc: Biotin transport via ABC system | ATP [cytosol] + Biotin [extracellular space] + H2O [cytosol] → ADP [cytosol] + Biotin [cytosol] + H+ [cytosol] + phosphate [cytosol] | several | - | 1008453.3.985_16.peg | -
CAt4i: Calcium transport via proton antiport, irreversible | calcium(2+) [extracellular space] + H+ [cytosol] → calcium(2+) [cytosol] + H+ [extracellular space] | several | - | - | -
CBL1abc: Cob(1)alamin transport via ABC system | ATP [cytosol] + Cob(I)alamin [extracellular space] + H2O [cytosol] → ADP [cytosol] + Cob(I)alamin [cytosol] + H+ [cytosol] + phosphate [cytosol] | several | 3.6.3.33 | HMPREF9957_RS11175 and HMPREF9957_RS11180 and HMPREF9957_RS11170 and unknown gene | -
CBL2abc: Cob(II)alamin transport via ABC system | ATP [cytosol] + Cob(II)alamin [extracellular space] + H2O [cytosol] → ADP [cytosol] + Cob(II)alamin [cytosol] + H+ [cytosol] + phosphate [cytosol] | several | - | HMPREF9957_RS11180 and HMPREF9957_RS11170 and HMPREF9957_RS11175 | -
CD2abc1: cadmium transport out via ABC system | ATP [cytosol] + Cadmium [cytosol] + H2O [cytosol] → ADP [cytosol] + Cadmium [extracellular space] + H+ [cytosol] + phosphate [cytosol] | several | 3.6.3.3, 3.6.3.46 | HMPREF9957_RS10285 or HMPREF9957_RS11455 or HMPREF9957_RS05845 | -
CD2t6r: cadmium transport out via antiport, reversible | Cadmium [cytosol] + H+ [extracellular space] + potassium [extracellular space] ⇌ Cadmium [extracellular space] + H+ [cytosol] + potassium [cytosol] | several | - | HMPREF9957_RS07445 | -
Kt1r: potassium transport via uniport reversible (facilitated diffusion) | potassium [extracellular space] ⇌ potassium [cytosol] | several | - | - | -
Kt3: potassium proton antiporter irreversible | H+ [extracellular space] + potassium [cytosol] → H+ [cytosol] + potassium [extracellular space] | several | - | (HMPREF9957_RS03715 or HMPREF9957_RS04745) or (HMPREF9957_RS03720 or HMPREF9957_RS04750) | -
ZN2t4: Zinc transport out via antiport | H+ [extracellular space] + potassium [extracellular space] + Zinc [cytosol] ⇌ H+ [cytosol] + potassium [cytosol] + Zinc [extracellular space] | several | - | HMPREF9957_RS07445 | -
ZNabc: zinc transport via ABC system | ATP [cytosol] + H2O [cytosol] + Zinc [extracellular space] → ADP [cytosol] + H+ [cytosol] + phosphate [cytosol] + Zinc [cytosol] | several | 3.6.3.5 | (HMPREF9957_RS04370 or HMPREF9957_RS11515) and unknown gene and HMPREF9957_RS11510 | -
CELBpts: cellobiose transport via PEPPyr PTS | cellobiose [extracellular space] + Phosphoenolpyruvate [cytosol] → 6-Phospho-beta-D-glucosyl-(1,4)-D-glucose [cytosol] + Pyruvate [cytosol] | several | - | (HMPREF9957_RS04325 and HMPREF9957_RS04335) or HMPREF9957_RS04330 | -
CGLYabc: L-cysteinylglycine transport via ABC system | ATP [cytosol] + L-cysteinylglycine [extracellular space] + H2O [cytosol] → ADP [cytosol] + L-cysteinylglycine [cytosol] + H+ [cytosol] + phosphate [cytosol] | several | - | HMPREF9957_RS06080 or HMPREF9957_RS06070 or HMPREF9957_RS06075 or (HMPREF9957_RS08785 or HMPREF9957_RS04985 or HMPREF9957_RS06290 or HMPREF9957_RS08795 or HMPREF9957_RS09265 or HMPREF9957_RS12210 or HMPREF9957_RS08780 or HMPREF9957_RS04835) | -
CO2t: CO2 Transporter via Diffusion | CO2 [extracellular space] ⇌ CO2 [cytosol] | several | - | - | -
COBALTt5: cobalt transport in/out via permease (no H+) | Co2+ [cytosol] ⇌ Co2+ [extracellular space] | several | - | HMPREF9957_RS09385 or HMPREF9957_RS03990 | -
DAPabc: M-diaminopimelic acid ABC transport | meso-2,6-Diaminoheptanedioate [extracellular space] + ATP [cytosol] + H2O [cytosol] → meso-2,6-Diaminoheptanedioate [cytosol] + ADP [cytosol] + H+ [cytosol] + phosphate [cytosol] | several | - | - | -
DFDCYTDabc: Gemcitabine (2,2-difluorodeoxycytidine) Purine nucleoside ABC transporter | ATP [cytosol] + Gemcitabine [extracellular space] + H2O [cytosol] → ADP [cytosol] + Gemcitabine [cytosol] + H+ [cytosol] + phosphate [cytosol] | several | - | - | -
DFDURIte: 2,2-Difluorodeoxyuridine export | 2,2-Difluorodeoxyuridine [cytosol] → 2,2-Difluorodeoxyuridine [extracellular space] | several | - | - | -
ETOHt2r: ethanol reversible transport via proton symport | Ethanol [extracellular space] + H+ [extracellular space] ⇌ Ethanol [cytosol] + H+ [cytosol] | several | - | - | -
FE3abc: iron (III) transport via ABC system | ATP [cytosol] + Fe3+ [extracellular space] + H2O [cytosol] → ADP [cytosol] + Fe3+ [cytosol] + H+ [cytosol] + phosphate [cytosol] | several | 3.6.3.30 | - | -
FOLABCCte: Folate Transport by ABCa11 | ATP [cytosol] + Folate [cytosol] + H2O [cytosol] → ADP [cytosol] + Folate [extracellular space] + H+ [cytosol] + phosphate [cytosol] | several | - | 1008453.3.1744_26.peg or 1008453.3.1745_27.peg or 1008453.3.1746_27.peg | -
FORt: formate transport via diffusion | Formate [extracellular space] ⇌ Formate [cytosol] | several | - | - | -
FRUpts: D-fructose transport via PEP:Pyr PTS | D-Fructose [extracellular space] + Phosphoenolpyruvate [cytosol] → D-Fructose 1-phosphate [cytosol] + Pyruvate [cytosol] | several | - | HMPREF9957_RS05375 and HMPREF9957_RS10580 and HMPREF9957_RS10580 and unknown gene and HMPREF9957_RS10580 | -
FRUt1r: Transport of D-Fructose via Uniport | D-Fructose [extracellular space] ⇌ D-Fructose [cytosol] | several | - | - | -
GALTpts: Galactitol transport via PEP:Pyr PTS | galactitol [extracellular space] + Phosphoenolpyruvate [cytosol] → Galactitol 1-phosphate [cytosol] + Pyruvate [cytosol] | several | - | HMPREF9957_RS05375 and unknown genes | -
GALabc: D-galactose transport via ABC system | ATP [cytosol] + D-Galactose [extracellular space] + H2O [cytosol] → ADP [cytosol] + D-Galactose [cytosol] + H+ [cytosol] + phosphate [cytosol] | several | 3.6.3.17 | - | -
GAMpts: D-glucosamine transport via PEP:Pyr PTS | D-Glucosamine [extracellular space] + Phosphoenolpyruvate [cytosol] → D-Glucosamine 6-phosphate [cytosol] + Pyruvate [cytosol] | several | - | unknown gene and HMPREF9957_RS05375 | -
GCALDt: Glycoaldehydye reversible transport | glycolaldehyde [extracellular space] ⇌ glycolaldehyde [cytosol] | several | - | - | -
GLCabc: D-glucose transport via ABC system | ATP [cytosol] + D-glucose [extracellular space] + H2O [cytosol] → ADP [cytosol] + D-glucose [cytosol] + H+ [cytosol] + phosphate [cytosol] | several | 3.6.3.17 | HMPREF9957_RS09585 | -
GLCpts: D-glucose transport via PEP:Pyr PTS | D-glucose [extracellular space] + Phosphoenolpyruvate [cytosol] → D-Glucose 6-phosphate [cytosol] + Pyruvate [cytosol] | several | - | unknown genes and HMPREF9957_RS05375 and unknown gene) or (HMPREF9957_RS10400 and HMPREF9957_RS10400) | -
GLNabc: L-glutamine transport via ABC system | ATP [cytosol] + L-glutamine [extracellular space] + H2O [cytosol] → ADP [cytosol] + L-glutamine [cytosol] + H+ [cytosol] + phosphate [cytosol] | several | 3.6.3.21 | 1008453.3.951_24.peg | -
GLYASNabc: Glycyl-L-asparagine transport via ABC system | ATP [cytosol] + Glycyl-L-asparagine [extracellular space] + H2O [cytosol] → ADP [cytosol] + Glycyl-L-asparagine [cytosol] + H+ [cytosol] + phosphate [cytosol] | several | - | HMPREF9957_RS06080 or HMPREF9957_RS06070 or HMPREF9957_RS06075 or (HMPREF9957_RS08795 or HMPREF9957_RS09265 or HMPREF9957_RS06290 or HMPREF9957_RS08780 or HMPREF9957_RS04835 or HMPREF9957_RS12210 or HMPREF9957_RS08785 or HMPREF9957_RS04985) | -
GLYASPabc: Glycyl-L-aspartate transport via ABC system | ATP [cytosol] + Glycyl-L-aspartate [extracellular space] + H2O [cytosol] → ADP [cytosol] + Glycyl-L-aspartate [cytosol] + H+ [cytosol] + phosphate [cytosol] | several | - | HMPREF9957_RS06080 or HMPREF9957_RS06070 or HMPREF9957_RS06075 or (HMPREF9957_RS04985 or HMPREF9957_RS08785 or HMPREF9957_RS04835 or HMPREF9957_RS08780 or HMPREF9957_RS12210 or HMPREF9957_RS09265 or HMPREF9957_RS08795 or HMPREF9957_RS06290) | -
GLYBabc: Glycine betaine transport via ABC system | ATP [cytosol] + glycine betaine [extracellular space] + H2O [cytosol] → ADP [cytosol] + glycine betaine [cytosol] + H+ [cytosol] + phosphate [cytosol] | several | - | HMPREF9957_RS07460 or HMPREF9957_RS07455 | -
GLYCYSabc: Gly-Cys ABC transporter | ATP [cytosol] + Gly-Cys [extracellular space] + H2O [cytosol] → ADP [cytosol] + Gly-Cys [cytosol] + H+ [cytosol] + phosphate [cytosol] | several | - | HMPREF9957_RS06080 or HMPREF9957_RS06070 or HMPREF9957_RS06075 or (HMPREF9957_RS04985 or HMPREF9957_RS08785 or HMPREF9957_RS12210 or HMPREF9957_RS04835 or HMPREF9957_RS08780 or HMPREF9957_RS06290 or HMPREF9957_RS08795 or HMPREF9957_RS09265) | -
GLYCt: Glycerol Transport via Channel | Glycerol [cytosol] ⇌ Glycerol [extracellular space] | several | - | HMPREF9957_RS11555 | -
GLYGLNabc: Glycyl-L-glutamine transport via ABC system | ATP [cytosol] + Glycyl-L-glutamine [extracellular space] + H2O [cytosol] → ADP [cytosol] + Glycyl-L-glutamine [cytosol] + H+ [cytosol] + phosphate [cytosol] | several | - | HMPREF9957_RS06080 or HMPREF9957_RS06070 or HMPREF9957_RS06075 or (HMPREF9957_RS08785 or HMPREF9957_RS04985 or HMPREF9957_RS08795 or HMPREF9957_RS09265 or HMPREF9957_RS06290 or HMPREF9957_RS04835 or HMPREF9957_RS08780 or HMPREF9957_RS12210) | -
GLYGLUabc: Glycyl-L-glutamate transport via ABC system | ATP [cytosol] + Glycyl-L-glutamate [extracellular space] + H2O [cytosol] → ADP [cytosol] + Glycyl-L-glutamate [cytosol] + H+ [cytosol] + phosphate [cytosol] | several | - | HMPREF9957_RS06080 or HMPREF9957_RS06070 or HMPREF9957_RS06075 or (HMPREF9957_RS04835 or HMPREF9957_RS08780 or HMPREF9957_RS12210 or HMPREF9957_RS08795 or HMPREF9957_RS09265 or HMPREF9957_RS06290 or HMPREF9957_RS04985 or HMPREF9957_RS08785) | -
GLYLEUPEPT1tc: Transport of Glycylleucine by the Apical Pept1 Amino Acid Transporters | Glycylleucine [extracellular space] + H+ [extracellular space] → Glycylleucine [cytosol] + H+ [cytosol] | several | - | HMPREF9957_RS06080 or HMPREF9957_RS06070 or HMPREF9957_RS06075 or (HMPREF9957_RS06290 or HMPREF9957_RS08795 or HMPREF9957_RS09265 or HMPREF9957_RS12210 or HMPREF9957_RS08780 or HMPREF9957_RS04835 or HMPREF9957_RS08785 or HMPREF9957_RS04985) | -
GLYMETabc: Glycyl-L-methionine transport via ABC system | ATP [cytosol] + Glycyl-L-methionine [extracellular space] + H2O [cytosol] → ADP [cytosol] + Glycyl-L-methionine [cytosol] + H+ [cytosol] + phosphate [cytosol] | several | - | HMPREF9957_RS06080 or HMPREF9957_RS06070 or HMPREF9957_RS06075 or (HMPREF9957_RS08780 or HMPREF9957_RS04835 or HMPREF9957_RS12210 or HMPREF9957_RS09265 or HMPREF9957_RS08795 or HMPREF9957_RS06290 or HMPREF9957_RS04985 or HMPREF9957_RS08785) | -
GLYPHEabc: Glycyl-L-phenylalanine transport via ABC system | ATP [cytosol] + Glycylphenylalanine [extracellular space] + H2O [cytosol] → ADP [cytosol] + Glycylphenylalanine [cytosol] + H+ [cytosol] + phosphate [cytosol] | several | - | HMPREF9957_RS06080 or HMPREF9957_RS06070 or HMPREF9957_RS06075 or (HMPREF9957_RS08785 or HMPREF9957_RS04985 or HMPREF9957_RS09265 or HMPREF9957_RS08795 or HMPREF9957_RS06290 or HMPREF9957_RS04835 or HMPREF9957_RS08780 or HMPREF9957_RS12210) | -
GLYPROabc: Glycyl-L-proline transport via ABC system | ATP [cytosol] + Glycylproline [extracellular space] + H2O [cytosol] → ADP [cytosol] + Glycylproline [cytosol] + H+ [cytosol] + phosphate [cytosol] | several | - | HMPREF9957_RS06080 or HMPREF9957_RS06070 or HMPREF9957_RS06075 or (HMPREF9957_RS04985 or HMPREF9957_RS08785 or HMPREF9957_RS12210 or HMPREF9957_RS08780 or HMPREF9957_RS04835 or HMPREF9957_RS06290 or HMPREF9957_RS08795 or HMPREF9957_RS09265) | -
GLYTYRabc: Glycyl-L-tyrosine transport via ABC system | ATP [cytosol] + Glycyl-L-tyrosine [extracellular space] + H2O [cytosol] → ADP [cytosol] + Glycyl-L-tyrosine [cytosol] + H+ [cytosol] + phosphate [cytosol] | several | - | HMPREF9957_RS06080 or HMPREF9957_RS06070 or HMPREF9957_RS06075 or (HMPREF9957_RS08795 or HMPREF9957_RS09265 or HMPREF9957_RS06290 or HMPREF9957_RS04835 or HMPREF9957_RS08780 or HMPREF9957_RS12210 or HMPREF9957_RS08785 or HMPREF9957_RS04985) | -
H2Ot: H2O Transport via Diffusion | H2O [extracellular space] ⇌ H2O [cytosol] | several | - | - | -
HEMEti: Heme transport via ABC system | ATP [cytosol] + H2O [cytosol] + Protoheme [extracellular space] → ADP [cytosol] + H+ [cytosol] + Protoheme [cytosol] + phosphate [cytosol] | several | 3.6.3.41 | - | -
HG2abc: Mercury (Hg+2) ABC transporter | ATP [cytosol] + H2O [cytosol] + Hg2+ [cytosol] → ADP [cytosol] + H+ [cytosol] + Hg2+ [extracellular space] + phosphate [cytosol] | several | - | HMPREF9957_RS11455 or HMPREF9957_RS10285 or HMPREF9957_RS05845 | -
HISCAT1: Transport of L-Histidine by Y+ Transporter | L-histidine [cytosol] ⇌ L-histidine [extracellular space] | several | - | 1008453.3.1396_16.peg | -
ILEabc: L-isoleucine transport via ABC system | ATP [cytosol] + H2O [cytosol] + L-isoleucine [extracellular space] → ADP [cytosol] + H+ [cytosol] + L-isoleucine [cytosol] + phosphate [cytosol] | several | - | 1008453.3.1460_22.peg or 1008453.3.1461_23.peg or 1008453.3.1462_26.peg or 1008453.3.1463_25.peg or 1008453.3.1464_24.peg | -
ILEt2r: L-isoleucine reversible transport via proton symport | H+ [extracellular space] + L-isoleucine [extracellular space] ⇌ H+ [cytosol] + L-isoleucine [cytosol] | several | - | HMPREF9957_RS09670 | -
ILEt4: Transport of L-Isoleucine  via Sodium Symport | L-isoleucine [extracellular space] + Sodium [extracellular space] → L-isoleucine [cytosol] + Sodium [cytosol] | several | - | 1008453.3.1323_27.peg | -
LACpts: Lactose transport via PEP:Pyr PTS | Lactose [extracellular space] + Phosphoenolpyruvate [cytosol] → Lactose 6-phosphate [cytosol] + Pyruvate [cytosol] | several | 2.8.3.1 | (HMPREF9957_RS04740 or HMPREF9957_RS05875) or (HMPREF9957_RS05880 or HMPREF9957_RS04730) or (HMPREF9957_RS05875 or HMPREF9957_RS04740) | -
LEUabc: L-leucine transport via ABC system | ATP [cytosol] + H2O [cytosol] + L-leucine [extracellular space] → ADP [cytosol] + H+ [cytosol] + L-leucine [cytosol] + phosphate [cytosol] | several | - | 1008453.3.1460_22.peg or 1008453.3.1461_23.peg or 1008453.3.1462_26.peg or 1008453.3.1463_25.peg or 1008453.3.1464_24.peg | -
LEUt2r: L-leucine reversible transport via proton symport | H+ [extracellular space] + L-leucine [extracellular space] ⇌ H+ [cytosol] + L-leucine [cytosol] | several | - | HMPREF9957_RS09670 | -
LEUt4: Transport of L-Leucine via Sodium Symport | L-leucine [extracellular space] + Sodium [extracellular space] → L-leucine [cytosol] + Sodium [cytosol] | several | - | 1008453.3.1323_27.peg | -
LYSt2r: L-lysine reversible transport via proton symport | H+ [extracellular space] + L-lysine [extracellular space] ⇌ H+ [cytosol] + L-lysine [cytosol] | several | - | 1008453.3.371_23.peg | -
L_LACt2r: L-Lactate Reversible Transport via Proton Symport | H+ [extracellular space] + L-lactate [extracellular space] ⇌ H+ [cytosol] + L-lactate [cytosol] | several | - | - | -
MALTHXabc: maltohexaose transport via ABC system | ATP [cytosol] + H2O [cytosol] + Maltohexaose [extracellular space] → ADP [cytosol] + H+ [cytosol] + Maltohexaose [cytosol] + phosphate [cytosol] | several | - | HMPREF9957_RS09125 or HMPREF9957_RS09130 or HMPREF9957_RS09120 | -
MALTTRabc: Maltotriose transport via ABC system | ATP [cytosol] + H2O [cytosol] + maltotriose [extracellular space] → ADP [cytosol] + H+ [cytosol] + maltotriose [cytosol] + phosphate [cytosol] | several | 3.6.3 | unknown gene and HMPREF9957_RS09125 and HMPREF9957_RS09120 and HMPREF9957_RS09130 | -
MALTabc: maltose transport via ABC system | ATP [cytosol] + H2O [cytosol] + Maltose [extracellular space] → ADP [cytosol] + H+ [cytosol] + Maltose [cytosol] + phosphate [cytosol] | several | 3.6.3.19 | HMPREF9957_RS09585 or (HMPREF9957_RS09130 and HMPREF9957_RS09120 and HMPREF9957_RS09125) | -
MALTpts: maltose transport via PEP:Pyr PTS | Maltose [extracellular space] + Phosphoenolpyruvate [cytosol] → Maltose 6-phosphate [cytosol] + Pyruvate [cytosol] | several | - | HMPREF9957_RS10400 and HMPREF9957_RS05375 and HMPREF9957_RS10400 and unknown gene | -
MANTRabc: mannotriose transport via ABC transporter | ATP [cytosol] + H2O [cytosol] + mannotriose (beta-1,4) [extracellular space] → ADP [cytosol] + H+ [cytosol] + mannotriose (beta-1,4) [cytosol] + phosphate [cytosol] | several | - | - | -
MANabc: mannose transport via ABC transporter | ATP [cytosol] + H2O [cytosol] + D-Mannose [extracellular space] → ADP [cytosol] + H+ [cytosol] + D-Mannose [cytosol] + phosphate [cytosol] | several | - | - | -
MANpts: D-mannose transport via PEP:Pyr PTS | D-Mannose [extracellular space] + Phosphoenolpyruvate [cytosol] → D-Mannose 6-phosphate [cytosol] + Pyruvate [cytosol] | several | - | HMPREF9957_RS08590 or (HMPREF9957_RS05375 and HMPREF9957_RS08595 and HMPREF9957_RS08600 and unknown gene and HMPREF9957_RS08600) | -
METALAabc: L-methionyl-L-alanine transport via ABC system | ATP [cytosol] + H2O [cytosol] + L-methionyl-L-alanine [extracellular space] → ADP [cytosol] + H+ [cytosol] + L-methionyl-L-alanine [cytosol] + phosphate [cytosol] | several | - | HMPREF9957_RS06080 or HMPREF9957_RS06070 or HMPREF9957_RS06075 or (HMPREF9957_RS04985 or HMPREF9957_RS08785 or HMPREF9957_RS12210 or HMPREF9957_RS08780 or HMPREF9957_RS04835 or HMPREF9957_RS06290 or HMPREF9957_RS08795 or HMPREF9957_RS09265) | -
METDabc: D-methionine transport via ABC system | ATP [cytosol] + H2O [cytosol] + D-Methionine [extracellular space] → ADP [cytosol] + H+ [cytosol] + D-Methionine [cytosol] + phosphate [cytosol] | several | - | (HMPREF9957_RS03925 or HMPREF9957_RS03910) and HMPREF9957_RS03895 and unknown gene | -
METSOX1abc: L-methionine S-oxide transport via ABC system | ATP [cytosol] + H2O [cytosol] + L-Methionine Sulfoxide [extracellular space] → ADP [cytosol] + H+ [cytosol] + L-Methionine Sulfoxide [cytosol] + phosphate [cytosol] | several | - | (HMPREF9957_RS03910 or HMPREF9957_RS03925) and HMPREF9957_RS03895 and unknown gene | -
METSOX2abc: L-methionine R-oxide transport via ABC system | ATP [cytosol] + H2O [cytosol] + L-methionine-R-sulfoxide [extracellular space] → ADP [cytosol] + H+ [cytosol] + L-methionine-R-sulfoxide [cytosol] + phosphate [cytosol] | several | - | (HMPREF9957_RS03925 or HMPREF9957_RS03910) and HMPREF9957_RS03895 and unknown gene | -
METabc: L-methionine transport via ABC system | ATP [cytosol] + H2O [cytosol] + L-methionine [extracellular space] → ADP [cytosol] + H+ [cytosol] + L-methionine [cytosol] + phosphate [cytosol] | several | - | 1008453.3.1433_23.peg or 1008453.3.1650_23.peg or 1008453.3.184_23.peg or 1008453.3.222_25.peg or 1008453.3.224_23.peg or 1008453.3.225_24.peg or 1008453.3.228_24.peg or 1008453.3.395_26.peg or 1008453.3.396_27.peg or 1008453.3.397_28.peg or 1008453.3.420_23.peg or 1008453.3.669_23.peg | -
MK8t: Menaquinone Secretion/ Uptake (Menaquinone 8) | Menaquinone 8 [cytosol] ⇌ Menaquinone 8 [extracellular space] | several | - | - | -
MNLpts: mannitol transport via PEP:Pyr PTS | D-Mannitol [extracellular space] + Phosphoenolpyruvate [cytosol] → D-Mannitol 1-phosphate [cytosol] + Pyruvate [cytosol] | several | - | unknown genes and HMPREF9957_RS05375 and unknown gene | -
MNabc: manganese transport via ABC system | ATP [cytosol] + H2O [cytosol] + Mn2+ [extracellular space] → ADP [cytosol] + H+ [cytosol] + Mn2+ [cytosol] + phosphate [cytosol] | several | 3.6.3.35 | HMPREF9957_RS11280 and unknown gene and HMPREF9957_RS11290 and HMPREF9957_RS11285 | -
MNt2: manganese transport in via proton symport | H+ [extracellular space] + Mn2+ [extracellular space] → H+ [cytosol] + Mn2+ [cytosol] | several | - | HMPREF9957_RS10560 | -
NACabc: Nicotinic acid transport in via ABC transporter | ATP [cytosol] + H2O [cytosol] + Nicotinate [extracellular space] → ADP [cytosol] + H+ [cytosol] + Nicotinate [cytosol] + phosphate [cytosol] | several | - | 1008453.3.784.peg | -
NH4tb: Transport of Ammonium ion | Ammonium [extracellular space] ⇌ Ammonium [cytosol] | several | 3.2.1.18 | - | -
NMNP: NMN permease | NMN [extracellular space] → NMN [cytosol] | several | - | 1008453.3.1702_8.peg | -
O2t5i: O2 transport in via diffusion | O2 [extracellular space] → O2 [cytosol] | several | - | - | -
PBt: Lead (Pb+2) ABC transporter | ATP [cytosol] + H2O [cytosol] + Lead [cytosol] → ADP [cytosol] + H+ [cytosol] + Lead [extracellular space] + phosphate [cytosol] | several | - | HMPREF9957_RS10285 or HMPREF9957_RS11455 or HMPREF9957_RS05845 | -
PIabc: phosphate transport via ABC system | ATP [cytosol] + H2O [cytosol] + phosphate [extracellular space] → ADP [cytosol] + H+ [cytosol] + 2 phosphate [cytosol] | several | 3.6.3.27 | HMPREF9957_RS02865 and HMPREF9957_RS02860 and (HMPREF9957_RS02845 or HMPREF9957_RS02850) and HMPREF9957_RS02855 | -
PIt7ir | 3 Sodium [extracellular space] + phosphate [extracellular space] → 3 Sodium [cytosol] + phosphate [cytosol] | several | - | HMPREF9957_RS06190 or WP_000026671.1 | -
PNTOabc: Pantothenate transport via ECF transporter | ATP [cytosol] + H2O [cytosol] + (R)-Pantothenate [extracellular space] → ADP [cytosol] + H+ [cytosol] + phosphate [cytosol] + (R)-Pantothenate [cytosol] | several | - | 1008453.3.785.peg | -
PNTOt2: Pantothenate reversible transport via proton symport | H+ [extracellular space] + (R)-Pantothenate [extracellular space] ⇌ H+ [cytosol] + (R)-Pantothenate [cytosol] | several | - | - | -
PROabc: L-proline transport via ABC system | ATP [cytosol] + H2O [cytosol] + L-proline [extracellular space] → ADP [cytosol] + H+ [cytosol] + phosphate [cytosol] + L-proline [cytosol] | several | - | HMPREF9957_RS07460 or HMPREF9957_RS07455 | -
PTRCabc: Putrescine-ABC transport | ATP [cytosol] + H2O [cytosol] + Putrescine [extracellular space] → ADP [cytosol] + H+ [cytosol] + phosphate [cytosol] + Putrescine [cytosol] | several | 3.6.3.31 | HMPREF9957_RS02810 and HMPREF9957_RS02800 and unknown gene and HMPREF9957_RS02795 and unknown gene and HMPREF9957_RS02805 and unknown gene | -
PYDXNabc: Pyridoxine transport via ECF transporter | ATP [cytosol] + H2O [cytosol] + Pyridoxine [extracellular space] → ADP [cytosol] + H+ [cytosol] + phosphate [cytosol] + Pyridoxine [cytosol] | several | - | 1008453.3.1606_18.peg | -
Q8abc: Ubiquinone-8 uptake via ABC transporter | ATP [cytosol] + H2O [cytosol] + Ubiquinone-8 [extracellular space] → ADP [cytosol] + H+ [cytosol] + phosphate [cytosol] + Ubiquinone-8 [cytosol] | several | - | - | -
RIBFLVt2r: riboflavin transport in via proton symport reversible | H+ [extracellular space] + Riboflavin [extracellular space] ⇌ H+ [cytosol] + Riboflavin [cytosol] | several | - | HMPREF9957_RS04780 | -
RIBFLVt3: Riboflavin Transport (ATP Dependent) | ATP [cytosol] + H2O [cytosol] + Riboflavin [extracellular space] → ADP [cytosol] + H+ [cytosol] + phosphate [cytosol] + Riboflavin [cytosol] | several | - | 1008453.3.399.peg | -
SALCpts: salicin transport via PEP:Pyr PTS | Phosphoenolpyruvate [cytosol] + Salicin [extracellular space] → Pyruvate [cytosol] + Salicin 6-phosphate [cytosol] | several | - | HMPREF9957_RS04795 and HMPREF9957_RS04795 and HMPREF9957_RS05375 and HMPREF9957_RS04795 and unknown gene | -
SBTpts: D sorbitol transport via PEPPyr PTS | Phosphoenolpyruvate [cytosol] + D-glucitol [extracellular space] → Pyruvate [cytosol] + D-Sorbitol 6-phosphate [cytosol] | several | - | unknown genes and HMPREF9957_RS05375 | -
SERt2r: L-serine reversible transport via proton symport | H+ [extracellular space] + L-serine [extracellular space] ⇌ H+ [cytosol] + L-serine [cytosol] | several | - | - | -
SHEMEabc: Siroheme transport via ABC system | ATP [cytosol] + H2O [cytosol] + Siroheme [extracellular space] → ADP [cytosol] + H+ [cytosol] + phosphate [cytosol] + Siroheme [cytosol] | several | - | - | -
SO4t2: sulfate transport in via proton symport | H+ [extracellular space] + sulfate [extracellular space] ⇌ H+ [cytosol] + sulfate [cytosol] | several | - | - | -
SPMDabc: spermidine transport via ABC system | ATP [cytosol] + H2O [cytosol] + Spermidine [extracellular space] → ADP [cytosol] + H+ [cytosol] + phosphate [cytosol] + Spermidine [cytosol] | several | 3.6.3.31 | HMPREF9957_RS02800 and HMPREF9957_RS02810 and HMPREF9957_RS02805 and unknown gene and HMPREF9957_RS02795 and unknown genes | -
STYSabc: stachyose transport via ABC system (import) | ATP [cytosol] + H2O [cytosol] + Stachyose [extracellular space] → ADP [cytosol] + H+ [cytosol] + phosphate [cytosol] + Stachyose [cytosol] | several | - | - | -
SUCpts: sucrose transport via PEP:Pyr PTS | Phosphoenolpyruvate [cytosol] + Sucrose [extracellular space] → Pyruvate [cytosol] + Sucrose 6-phosphate [cytosol] | several | 2.7.1.69 | HMPREF9957_RS09510 and HMPREF9957_RS05375 and HMPREF9957_RS09510 and unknown gene | -
THMabc: thiamine transport via ABC system | ATP [cytosol] + H2O [cytosol] + Thiamin [extracellular space] → ADP [cytosol] + H+ [cytosol] + phosphate [cytosol] + Thiamin [cytosol] | several | - | 1008453.3.1725_42.peg or 1008453.3.1726_43.peg or 1008453.3.1727_44.peg or 1008453.3.1804_25.peg | -
TREpts: trehalose transport via PEP:Pyr PTS | Phosphoenolpyruvate [cytosol] + Trehalose [extracellular space] → Pyruvate [cytosol] + alpha,alpha-Trehalose 6-phosphate [cytosol] | several | 2.7.1.69 | HMPREF9957_RS06120 and HMPREF9957_RS05375 and unknown gene and HMPREF9957_RS06120 | -
URAt2: uracil transport in via proton symport | H+ [extracellular space] + uracil [extracellular space] → H+ [cytosol] + uracil [cytosol] | several | - | HMPREF9957_RS06430 | -
VALabc: L-valine transport via ABC system | ATP [cytosol] + H2O [cytosol] + L-valine [extracellular space] → ADP [cytosol] + H+ [cytosol] + phosphate [cytosol] + L-valine [cytosol] | several | - | 1008453.3.1460_22.peg or 1008453.3.1461_23.peg or 1008453.3.1462_26.peg or 1008453.3.1463_25.peg or 1008453.3.1464_24.peg | -
VALt2r: L-valine reversible transport via proton symport | H+ [extracellular space] + L-valine [extracellular space] ⇌ H+ [cytosol] + L-valine [cytosol] | several | - | HMPREF9957_RS09670 | -
VALt4: L-Valine Transport in via Sodium Symport | Sodium [extracellular space] + L-valine [extracellular space] → Sodium [cytosol] + L-valine [cytosol] | several | - | 1008453.3.1323_27.peg | -
XANt2: xanthine transport in via proton symport | H+ [extracellular space] + Xanthine [extracellular space] → H+ [cytosol] + Xanthine [cytosol] | several | - | WP_001194511.1 or HMPREF9957_RS07420 | -
r2137: Major Facilitator(MFS) TCDB:2.A.1.14.6 | Chloride [extracellular space] ⇌ Chloride [cytosol] | several | - | HMPREF9957_RS05095 | -
t7ACZP: 7-Aminoclonazepam transport, reversible, hypothetical reaction | 7-Aminoclonazepam [extracellular space] ⇌ 7-Aminoclonazepam [cytosol] | several | - | - | -
tANZP: 7-Amino Nitrozepam transport, reversible, hypothetical reaction | 7-Amino Nitrozepam [extracellular space] ⇌ 7-Amino Nitrozepam [cytosol] | several | - | - | -
tCAP: Chloramphenicol transport, reversible, hypothetical reaction | Chloramphenicol [extracellular space] ⇌ Chloramphenicol [cytosol] | several | - | - | -
tCZP: Clonazepam transport, reversible, hypothetical reaction | Clonazepam [extracellular space] ⇌ Clonazepam [cytosol] | several | - | - | -
tNCAP: Nitrosochloramphenicol transport, reversible, hypothetical reaction | Nitrosochloramphenicol [extracellular space] ⇌ Nitrosochloramphenicol [cytosol] | several | - | - | -
tNZP: Nitrazepam transport, reversible, hypothetical reaction | Nitrazepam, Benzalin, Neozepam [extracellular space] ⇌ Nitrazepam, Benzalin, Neozepam [cytosol] | several | - | - | -
Cuabc: Copper transport via ABC system | ATP [cytosol] + Cu2+ [extracellular space] + H2O [cytosol] → ADP [cytosol] + Cu2+ [cytosol] + H+ [cytosol] + phosphate [cytosol] | several | 3.6.3.4 | WP_000136276.1 or HMPREF9957_RS05845 or HMPREF9957_RS11455 or HMPREF9957_RS10285 | -
Cut1: Copper export via ATPase | ATP [cytosol] + Cu2+ [cytosol] + H2O [cytosol] → ADP [cytosol] + Cu2+ [extracellular space] + H+ [cytosol] + phosphate [cytosol] | several | 3.6.3, 3.6.3.4 | HMPREF9957_RS05845 or HMPREF9957_RS10285 or HMPREF9957_RS11455 or WP_000136276.1 | -
MG2abc: magnesium transport via ABC system | ATP [cytosol] + H2O [cytosol] + magnesium [extracellular space] → ADP [cytosol] + H+ [cytosol] + magnesium [cytosol] + phosphate [cytosol] | several | 3.6.3.2 | - | -
MGt5: magnesium transport in/out via permease (no H+) | magnesium [cytosol] ⇌ magnesium [extracellular space] | several | - | (KK076_RS08690 or WP_000478241.1) or (HMPREF9957_RS03990 or HMPREF9957_RS09385) | -